One subsystem of AGORA2 Escherichia coli O111 H8 str CVM9574, a genome-scale metabolic model of Escherichia coli O111 H8 str CVM9574, version 2.01: 14 reactions and 12 genes.

1. 3,4-Dihydroxy-2-butanone-4-phosphate synthase, EC 4.1.99.12
   D-ribulose 5-phosphate(2-) -> 3,4-dihydroxy-2-butanone 4-phosphate + Formate + H+  (cytosol)
   Genes: 1165943.3.602_6.peg

2. riboflavin synthase, EC 2.5.1.9
   4-(1-D-Ribitylamino)-5-aminouracil + 3,4-dihydroxy-2-butanone 4-phosphate -> 6,7-Dimethyl-8-(1-D-ribityl)lumazine + 2 H2O + phosphate  (cytosol)
   Genes: 1165943.3.381_8.peg

3. riboflavin synthase, EC 2.5.1.9
   2 6,7-Dimethyl-8-(1-D-ribityl)lumazine -> 4-(1-D-Ribitylamino)-5-aminouracil + Riboflavin  (cytosol)
   Genes: 1165943.3.1203_10.peg

4. Riboflavin Kinase, EC 2.7.1.26
   ATP + Riboflavin -> ADP + FMN + H+  (cytosol)
   Genes: 1165943.3.4327_19_17.peg

5. FMN Adenylyltransferase, EC 2.7.7.2
   ATP + FMN + H+ -> FAD + Diphosphate  (cytosol)
   Genes: 1165943.3.4327_19_17.peg

6. FMN reductase, EC 1.5.1.29
   FMN + H+ + NADH -> Reduced FMN + NAD+  (cytosol)
   Genes: BC92_RS17505

7. diaminohydroxyphosphoribosylaminopryrimidine deaminase (25drapp), EC 3.5.4.26
   2,5-Diamino-6-(ribosylamino)-4-(3H)-pyrimidinone 5-phosphate + H2O + H+ -> 5-Amino-6-(5-phosphoribosylamino)uracil + Ammonium  (cytosol)
   Genes: 1165943.3.382_2_5.peg

8. 5-amino-6-(5-phosphoribosylamino)uracil reductase, EC 1.1.1.193
   5-Amino-6-(5-phosphoribosylamino)uracil + H+ + NADPH -> 5-Amino-6-(5-phosphoribitylamino)uracil + NADP+  (cytosol)
   Genes: 1165943.3.382_2_5.peg

9. pyrimidine phosphatase, EC 3.1.3.-
   5-Amino-6-(5-phosphoribitylamino)uracil + H2O -> 4-(1-D-Ribitylamino)-5-aminouracil + phosphate  (cytosol)

10. Ferroxidase, EC 1.16.3.1
   4 Fe2+ + 4 H+ + O2 -> 4 Fe3+ + 2 H2O  (cytosol)
   Genes: BC92_RS18130

11. GTP cyclohydrolase II, EC 3.5.4.25
   GTP + 3 H2O -> 2,5-Diamino-6-hydroxy-4-(5-phosphoribosylamino)-pyrimidine + Formate + 2 H+ + Diphosphate  (cytosol)
   Genes: 1165943.3.4528.peg

12. diaminohydroxyphosphoribosylaminopyrimidine deaminase, EC 3.5.4.26
   2,5-Diamino-6-hydroxy-4-(5-phosphoribosylamino)-pyrimidine + H2O + H+ -> 5-Amino-6-(5-phosphoribosylamino)uracil + Ammonium  (cytosol)
   Genes: BC92_RS24710 and BC92_RS24710

13. GTP diphosphokinase, EC 2.7.6.5
   ATP + GTP -> AMP + Guanosine 3-diphosphate 5-triphosphate + H+  (cytosol)
   Genes: BC92_RS25480 or BC92_RS01585

14. 5-Nucleotidase (dTMP), EC 3.1.3.35, 3.1.3.5, 3.1.3.89
   H2O + NMN -> phosphate + N-Ribosylnicotinamide  (cytosol)
   Genes: BC92_RS21105

Subsystem: Vitamin B2 metabolism